AGORA2 Escherichia albertii TW07627: Glycine, serine, alanine, and threonine metabolism
Organism: Escherichia albertii TW07627
19 reactions and 32 genes.

reaction | equation | compartment | EC | gene rule | PMID
ASPKi: aspartate kinase, irreversible | L-aspartate + ATP => 4-Phospho-L-aspartate + ADP | cytosol | - | 502347.3.363.peg or 502347.3.3715.peg or 502347.3.4727.peg | -
ASAD: aspartate-semialdehyde dehydrogenase | L-Aspartate 4-semialdehyde + Nicotinamide adenine dinucleotide phosphate + hydrogenphosphate <=> 4-Phospho-L-aspartate + proton + Nicotinamide adenine dinucleotide phosphate - reduced | cytosol | 1.2.1.11 | 502347.3.1509_2.peg or 502347.3.4219_2.peg | -
CHOLD: choline dehydrogenase | Choline + Nicotinamide adenine dinucleotide => betaine aldehyde + proton + Nicotinamide adenine dinucleotide - reduced | cytosol | 1.1.1.-, 1.1.1.1 | g.1841.peg.4673 or g.1841.peg.4602 or g.1841.peg.3037 or g.1841.peg.3072 or g.1841.peg.1935 or g.1841.peg.1809 | -
HSDx: homoserine dehydrogenase (NADH) | L-homoserine + Nicotinamide adenine dinucleotide <=> L-Aspartate 4-semialdehyde + proton + Nicotinamide adenine dinucleotide - reduced | cytosol | 1.1.1.3 | 502347.3.3715_1.peg or 502347.3.4727_1.peg | -
HSDy: homoserine dehydrogenase (NADPH) | L-homoserine + Nicotinamide adenine dinucleotide phosphate <=> L-Aspartate 4-semialdehyde + proton + Nicotinamide adenine dinucleotide phosphate - reduced | cytosol | 1.1.1.3 | 502347.3.3715.peg or 502347.3.4727.peg | -
HSK: homoserine kinase | ATP + L-homoserine => ADP + proton + O-phosphonato-L-homoserine(2-) | cytosol | 2.7.1.39 | 502347.3.3714_6.peg | -
THRS: Threonine Synthase | Water + O-phosphonato-L-homoserine(2-) => hydrogenphosphate + L-threonine | cytosol | 4.2.3.1 | 502347.3.3713.peg | -
THRAi: Threonine aldolase | L-threonine => Acetaldehyde + Glycine | cytosol | - | 502347.3.3447.peg | -
GCCa: glycine-cleavage complex | Glycine + proton + Lipoylprotein => S-Aminomethyldihydrolipoylprotein + Carbon dioxide | cytosol | 1.4.4.2 | g.1841.peg.4219 | -
GCCb: glycine cleavage complex | S-Aminomethyldihydrolipoylprotein + 5,6,7,8-Tetrahydrofolate => Dihydrolipolprotein + 5,10-Methylenetetrahydrofolate + Ammonium | cytosol | 2.1.2.10 | ((g.1841.peg.4720) and (g.1841.peg.4817)) or ((g.1841.peg.817)) | -
GCCc: glycine-cleavage complex | Dihydrolipolprotein + Nicotinamide adenine dinucleotide => proton + Lipoylprotein + Nicotinamide adenine dinucleotide - reduced | cytosol | 1.8.1.4 | ((g.1841.peg.2884)) or ((g.1841.peg.4817) and (g.1841.peg.4219)) or ((g.1841.peg.4817)) | -
GHMT2r: Glycine Hydroxymethyltransferase, Reversible | L-serine + 5,6,7,8-Tetrahydrofolate <=> Glycine + Water + 5,10-Methylenetetrahydrofolate | cytosol | 2.1.2.1 | 502347.3.1296.peg | -
GLYAT: glycine C-acetyltransferase | Acetyl-CoA + Glycine <=> L-2-amino-3-oxobutanoic acid + Coenzyme A | cytosol | 2.3.1.29 | 502347.3.4405_4.peg | -
THRD: L-threonine dehydrogenase | Nicotinamide adenine dinucleotide + L-threonine => L-2-amino-3-oxobutanoic acid + proton + Nicotinamide adenine dinucleotide - reduced | cytosol | 1.1.1.103 | 502347.3.4406.peg | -
THRD_L: L-Threonine Deaminase | L-threonine => 2-Oxobutanoate + Ammonium | cytosol | 4.3.1.19 | 502347.3.4512_3.peg or 502347.3.637_2.peg | -
PGCDr: 3-Phospho-D-glycerateNAD+ 2-oxidoreductase | 3-Phospho-D-glycerate + Nicotinamide adenine dinucleotide <=> 3-phosphonatooxypyruvate(3-) + proton + Nicotinamide adenine dinucleotide - reduced | cytosol | 1.1.1.95 | 502347.3.4252.peg or 502347.3.968.peg | -
PSERT: Phosphoserine Transaminase | 3-phosphonatooxypyruvate(3-) + L-glutamate => 2-Oxoglutarate + O-Phospho-L-serine | cytosol | 2.6.1.52 | 502347.3.3315_2.peg | -
PSP_L: Phosphoserine Phosphatase (L-Serine) | Water + O-Phospho-L-serine => hydrogenphosphate + L-serine | cytosol | 3.1.3.3 | 502347.3.1286_6.peg or 502347.3.3731_4.peg | -
SERD_D: d_Serine deaminase | D-serine => Ammonium + Pyruvate | cytosol | 4.3.1.18 | g.1841.peg.853 | -

Genes: 502347.3.1509_2.peg, 502347.3.4219_2.peg, 502347.3.363.peg, 502347.3.3715.peg, 502347.3.4727.peg, g.1841.peg.4673, g.1841.peg.4602, g.1841.peg.3037, g.1841.peg.3072, g.1841.peg.1935, g.1841.peg.1809, g.1841.peg.4219, g.1841.peg.4720, g.1841.peg.4817, g.1841.peg.817, g.1841.peg.2884, 502347.3.1296.peg, 502347.3.4405_4.peg, 502347.3.3715_1.peg, 502347.3.4727_1.peg, 502347.3.3714_6.peg, 502347.3.4252.peg, 502347.3.968.peg, 502347.3.3315_2.peg, 502347.3.1286_6.peg, 502347.3.3731_4.peg, g.1841.peg.853, 502347.3.3447.peg, 502347.3.4406.peg, 502347.3.4512_3.peg, 502347.3.637_2.peg, 502347.3.3713.peg